One subsystem of 1341.5 (emmamglass/ProbioticsAndWomensHealth), a genome-scale metabolic model of Streptococcus ratti: 7 reactions and 7 genes.
The model file names no subsystems; reactions are grouped by the subsystem or pathway that their identifiers have in BiGG, VMH, KEGG or MetaCyc, so a group may be only a fragment of its pathway.
Identifiers like lpd:AYR62_15150 are KEGG genes, often of other species, which seem to stand in for this genome's matching genes.

reaction | equation | compartment | EC | gene rule | PMID
Complex_II | Q + Succinate <-> QH2 + Fumarate | cytosol | 1.3.5.1 | lpd:AYR62_15150 or fpr:FP2_16180 or tci:A7K98_02185 | -
Pyruvic Carboxylase | ATP + Pyruvate + H2CO3 -> ADP + Phosphate + Oxaloacetate + H+ | cytosol | 6.4.1.1 | emt:CPZ25_016565 | -
Citrate Synthase | H2O + Acetyl-CoA + Oxaloacetate -> CoA + H+ + Citrate | cytosol | 2.3.3.1, 2.3.3.16, 2.3.3.3 | srat:FY406_00440 | -
Aconitate Hydratase | Citrate <-> H2O + cis-Aconitate | cytosol | 4.2.1.3, 4.2.1.4 | srat:FY406_00445 | -
Aconitate Hydratase, Cytoplasmic, Putative / Citrate Hydro-Lyase/Aconitase, Putative | cis-Aconitate + H2O <-> Isocitrate | cytosol | 4.2.1.3 | srat:FY406_00445 | -
Isocitrate:Nadp+ Oxidoreductase | NADP + Isocitrate <-> NADPH + H+ + Oxalosuccinate | cytosol | 1.1.1.42 | srat:FY406_00435 | -
IDH (ambiguous) | Oxalosuccinate + H+ -> CO2 + 2-Oxoglutarate | cytosol | 1.1.1.42, 4.1.1.- | srat:FY406_00435 | -

Subsystem: Citrate cycle (TCA cycle)